GCA_036503815.1 (dienerlab/2026_strain_course): ubiquinol-8 biosynthesis (prokaryotic)
Organism: an organism or community that the file does not name
15 reactions and 8 genes.

1. rxn03391 (rxn03391_c0), EC 2.1.1.201
   S-Adenosyl-L-methionine + 2-Hexaprenyl-6-methoxy-1,4-benzoquinone => H+ + S-Adenosyl-homocysteine + 2-Hexaprenyl-3-methyl-6-methoxy-1,4-benzoquinone  (cytosol)
   Genes: AP027764_1_4425

2. S-adenosyl-L-methionine:3-(all-trans-octaprenyl)benzene-1,2-diol 2-O-methyltransferase (rxn03395_c0), EC 2.1.1.222
   S-Adenosyl-L-methionine + 2-Octaprenyl-6-hydroxyphenol <=> H+ + S-Adenosyl-homocysteine + 2-Octaprenyl-6-methoxyphenol  (cytosol)
   Genes: AP027764_1_1565

3. S-adenosyl-L-methionine:2-nonaprenyl-3-methyl-5-hydroxy-6-methoxy-1,4-benzoquinone 3-O-methyltransferase (rxn05003_c0), EC 2.1.1.64
   S-Adenosyl-L-methionine + 3-Demethylubiquinone-9 <=> S-Adenosyl-homocysteine + Ubiquinone-9  (cytosol)
   Genes: AP027764_1_1565

4. 5-demethylubiquinone-8 methyltransferase (rxn08353_c0), EC 2.1.1.64
   S-Adenosyl-L-methionine + 2-Octaprenyl-3-methyl-5-hydroxy-6-methoxy-1,4-benzoquinol <=> H+ + S-Adenosyl-homocysteine + Ubiquinol-8  (cytosol)
   Genes: AP027764_1_1565

5. 3-demethylubiquinone-9 3-o-methyltransferase (rxn11946_c0), EC 2.1.1.64
   S-Adenosyl-L-methionine + 2-Octaprenyl-3-methyl-5-hydroxy-6-methoxy-1,4-benzoquinone <=> H+ + S-Adenosyl-homocysteine + Ubiquinone-8  (cytosol)
   Genes: AP027764_1_1565

6. S-adenosyl-L-methionine:3-polyprenylcatechol 1-O-methyltransferase (rxn14029_c0), EC 2.1.1.222
   S-Adenosyl-L-methionine + 3-Polyprenylcatechol <=> H+ + S-Adenosyl-homocysteine + 2-Polyprenyl-6-methoxyphenol  (cytosol)
   Genes: AP027764_1_1565

7. R08781 (rxn15785_c0), EC 2.1.1.64
   S-Adenosyl-L-methionine + 2-Polyprenyl-3-methyl-5-hydroxy-6-methoxy-1,4-benzoquinone <=> H+ + S-Adenosyl-homocysteine + Q  (cytosol)
   Genes: AP027764_1_1565

8. rxn03397_c0, EC 2.1.1.201
   S-Adenosyl-L-methionine + 2-Octaprenyl-6-methoxy-1,4-benzoquinone => H+ + S-Adenosyl-homocysteine + 2-Octaprenyl-3-methyl-6-methoxy-1,4-benzoquinone  (cytosol)
   Genes: AP027764_1_4425

9. all-trans-octaprenyl-diphosphate:4-hydroxybenzoate 3-octaprenyltransferase (rxn03893_c0), EC 2.5.1.39
   4-Hydroxybenzoate + Farnesylfarnesylgeraniol => PPi + H+ + 3-Octaprenyl-4-hydroxybenzoate  (cytosol)
   Genes: AP027764_1_4225

10. 3-octaprenyl-4-hydroxybenzoate carboxy-lyase (rxn03393_c0), EC 4.1.1.98
   H+ + 3-Octaprenyl-4-hydroxybenzoate => CO2 + 2-Octaprenylphenol  (cytosol)
   Genes: AP027764_1_1053 or AP027764_1_4417

11. rxn03394 (rxn03394_c0), EC 1.14.13.240
   H+ + O2 + NADPH + 2-Octaprenylphenol => H2O + NADP + 2-Octaprenyl-6-hydroxyphenol  (cytosol)
   Genes: AP027764_1_3163 or AP027764_1_859 or AP027764_1_860

12. rxn03894 (rxn03894_c0), EC 2.5.1.39
   4-Hydroxybenzoate + all-trans-Hexaprenyl diphosphate => PPi + H+ + 3-Hexaprenyl-4-hydroxybenzoate  (cytosol)
   Genes: AP027764_1_4225

13. solanesyl-diphosphate:4-hydroxybenzoate nonaprenyltransferase (rxn05034_c0), EC 2.5.1.39
   4-Hydroxybenzoate + Solanesyl diphosphate => PPi + H+ + Nonaprenyl-4-hydroxybenzoate  (cytosol)
   Genes: AP027764_1_4225

14. 2-Octaprenyl-6-methoxy-benzoquinol methylase (rxn09039_c0), EC 2.1.1.201
   S-Adenosyl-L-methionine + 2-Octaprenyl-6-methoxy-1,4-benzoquinol => H+ + S-Adenosyl-homocysteine + 2-Octaprenyl3-methyl-6-methoxy- 1,4-benzoquinol  (cytosol)
   Genes: AP027764_1_4425

15. R08774 (rxn15783_c0), EC 2.1.1.201
   S-Adenosyl-L-methionine + 2-Polyprenyl-6-methoxy-1,4-benzoquinone => H+ + S-Adenosyl-homocysteine + 2-Polyprenyl-3-methyl-6-methoxy-1,4-benzoquinone  (cytosol)
   Genes: AP027764_1_4425